One subsystem of SRR9222218.asm1 (Gibbons-Lab/2021_microbiome_course_data), a genome-scale metabolic model of an organism or community that the file does not name: 3 reactions and 5 genes.
The model file names no subsystems; reactions are grouped by the subsystem or pathway that their identifiers have in BiGG, VMH, KEGG or MetaCyc, so a group may be only a fragment of its pathway.

reaction | equation | compartment | EC | gene rule | PMID
FNRR3 | Oxidized ferredoxin + Hydrogen -> Reduced ferredoxin + 2 H+ | cytosol | - | k141_106_9 or k141_78_3 | -
NADH dehydrogenase (ubiquinone-8 & 3.5 protons) | 4.5 H+ [cytosol] + NADH [cytosol] + Ubiquinone-8 [cytosol] -> 3.5 H+ [extracellular space] + NAD+ [cytosol] + Ubiquinol-8 [cytosol] | several | 1.6.5.3 | k141_78_3 and k141_78_4 and k141_78_7 | -
Succinyl-coA reductase (NADPH) | H+ + NADPH + Succinyl-CoA <-> CoA + NADP+ + Succinic semialdehyde | cytosol | 1.2.1.76 | k141_233_2 | -

Genes: k141_106_9, k141_78_3, k141_78_4, k141_78_7, k141_233_2

Subsystem: Oxidoreduction of electron transfer metabolites